KBase model GCF_000018865.1: Pyrimidine metabolism
Organism: Chloroflexus aurantiacus J-10-fl
50 reactions and 28 genes.
The model file names no subsystems; reactions are grouped by the subsystem or pathway that their identifiers have in BiGG, VMH, KEGG or MetaCyc, so a group may be only a fragment of its pathway.

reaction | equation | compartment | EC | gene rule | PMID
rxn00364_c0: ATP:CMP phosphotransferase | ATP + CMP + H+ <-> ADP + CDP | cytosol | 2.7.4.14, 2.7.4.25 | Caur_0972 | -
rxn00409_c0: ATP:CDP phosphotransferase | ATP + CDP <-> ADP + CTP | cytosol | 2.7.4.6 | Caur_0697 | -
rxn00410_c0: UTP:ammonia ligase(ADP-forming) | ATP + NH3 + UTP <-> ADP + Phosphate + CTP + 2 H+ | cytosol | 6.3.4.2 | Caur_1122 | -
rxn00407_c0: CTP aminohydrolase | H2O + CTP + H+ -> NH3 + UTP | cytosol | 3.5.4.13 | Caur_0990 | -
rxn00712_c0: UTP:uridine 5'-phosphotransferase | UTP + Uridine <-> UDP + H+ + UMP | cytosol | 2.7.1.48 | Caur_1702 | -
rxn01129_c0: dATP:uridine 5'-phosphotransferase | dATP + Uridine <-> H+ + UMP + dADP | cytosol | 2.7.1.48 | Caur_1702 | -
rxn01516_c0: dTTP:uridine 5'-phosphotransferase | Uridine + TTP <-> H+ + UMP + dTDP | cytosol | 2.7.1.48 | Caur_1702 | -
rxn00708_c0: Uridine 5'-monophosphate phosphohydrolase | H2O + UMP -> Phosphate + Uridine | cytosol | 3.1.3.5 | Caur_3261 | -
rxn01370_c0: dGTP:uridine 5'-phosphotransferase | dGTP + Uridine <-> H+ + UMP + dGDP | cytosol | 2.7.1.48 | Caur_1702 | -
rxn00713_c0: GTP:uridine 5'-phosphotransferase | GTP + Uridine <-> GDP + H+ + UMP | cytosol | 2.7.1.48 | Caur_1702 or Caur_2804 | -
rxn00709_c0: ATP:uridine 5'-phosphotransferase | ATP + Uridine <-> ADP + H+ + UMP | cytosol | 2.7.1.48 | Caur_1702 or Caur_2804 | -
rxn01674_c0: dCTP:uridine 5'-phosphotransferase | Uridine + dCTP <-> H+ + UMP + dCDP | cytosol | 2.7.1.48 | Caur_1702 | -
rxn01679_c0: dUTP:uridine 5'-phosphotransferase | Uridine + dUTP <-> H+ + UMP + dUDP | cytosol | 2.7.1.48 | Caur_1702 | -
rxn00715_c0: ITP:uridine 5'-phosphotransferase | ITP + Uridine <-> H+ + IDP + UMP | cytosol | 2.7.1.48 | Caur_1702 or Caur_2804 | -
rxn00707_c0: ITP:cytidine 5'-phosphotransferase | ITP + Cytidine <-> CMP + H+ + IDP | cytosol | 2.7.1.48 | Caur_0972 | -
rxn01706_c0: dUTP:cytidine 5'-phosphotransferase | dUTP + Cytidine <-> CMP + H+ + dUDP | cytosol | 2.7.1.48 | Caur_1702 | -
rxn01678_c0: ATP:dUDP phosphotransferase | ATP + dUDP <-> ADP + dUTP | cytosol | 2.7.4.6 | Caur_0697 | -
rxn01673_c0: ATP:dCDP phosphotransferase | ATP + dCDP <-> ADP + dCTP | cytosol | 2.7.4.6 | Caur_0697 | -
rxn01705_c0: dCTP:cytidine 5'-phosphotransferase | dCTP + Cytidine <-> CMP + H+ + dCDP | cytosol | 2.7.1.48 | Caur_1702 | -
rxn01219_c0: ATP:dCMP phosphotransferase | ATP + H+ + dCMP <-> ADP + dCDP | cytosol | 2.7.4.14, 2.7.4.25 | Caur_0972 | -
rxn01672_c0: dCTP aminohydrolase | H2O + H+ + dCTP -> NH3 + dUTP | cytosol | 3.5.4.13 | Caur_0990 | -
rxn01510_c0: dGTP:cytidine 5'-phosphotransferase | dGTP + Cytidine <-> CMP + H+ + dGDP | cytosol | 2.7.1.48 | Caur_1702 | -
rxn01368_c0: Cytidine aminohydrolase | H2O + H+ + Cytidine <-> NH3 + Uridine | cytosol | 3.5.4.5 | Caur_2195 | -
rxn01515_c0: dTTP:cytidine 5'-phosphotransferase | TTP + Cytidine <-> CMP + H+ + dTDP | cytosol | 2.7.1.48 | Caur_1702 | -
rxn01512_c0: ATP:dTDP phosphotransferase | ATP + dTDP <-> ADP + TTP | cytosol | 2.7.4.6 | Caur_0697 | -
rxn01513_c0: ATP:dTMP phosphotransferase | ATP + H+ + dTMP <-> ADP + dTDP | cytosol | 2.7.4.12, 2.7.4.13, 2.7.4.9 | Caur_2234 | -
rxn01128_c0: dATP:cytidine 5'-phosphotransferase | dATP + Cytidine <-> CMP + H+ + dADP | cytosol | 2.7.1.48 | Caur_1702 | -
rxn00412_c0: UTP:L-glutamine amido-ligase (ADP-forming) | H2O + ATP + L-Glutamine + UTP -> ADP + Phosphate + L-Glutamate + CTP + 2 H+ | cytosol | 6.3.4.2 | Caur_1122 | -
rxn05235_c0: 2'-Deoxyuridine 5'-triphosphate:oxydized-thioredoxin 2'-oxidoreductase | CTP + trdrd -> H2O + dCTP + trdox | cytosol | 1.17.4.2 | - | -
rxn05289_c0: NADPH:oxidized-thioredoxin oxidoreductase | NADPH + H+ + trdox <-> NADP + trdrd | cytosol | 1.6.4.5, 1.8.1.9 | Caur_0222 and Caur_2066 | -
rxn00368_c0: UTP:cytidine 5'-phosphotransferase | UTP + Cytidine <-> UDP + CMP + H+ | cytosol | 2.7.1.48 | Caur_1702 or Caur_2804 | -
rxn00117_c0: ATP:UDP phosphotransferase | ATP + UDP <-> ADP + UTP | cytosol | 2.7.4.6 | Caur_0697 | -
rxn01218_c0: 2'-Deoxycytidine 5'-monophosphate phosphohydrolase | H2O + dCMP -> Phosphate + Deoxycytidine | cytosol | 3.1.3.-, 3.1.3.5 | Caur_3261 | -
rxn01800_c0: Deoxycytidine aminohydrolase | H2O + H+ + Deoxycytidine -> NH3 + Deoxyuridine | cytosol | 3.5.4.14, 3.5.4.5 | Caur_2195 | -
rxn01518_c0: ATP:deoxyuridine 5'-phosphotransferase | ATP + Deoxyuridine <-> ADP + H+ + dUMP | cytosol | 2.7.1.21 | Caur_2309 | -
rxn01521_c0: 2'-Deoxyuridine 5'-monophosphate phosphohydrolase | H2O + dUMP -> Phosphate + Deoxyuridine | cytosol | 3.1.3.5 | Caur_3261 or (Caur_3807 and Caur_2681) | -
rxn01799_c0: deoxyuridine:orthophosphate 2-deoxy-D-ribosyltransferase | Phosphate + Deoxyuridine <-> Uracil + deoxyribose-1-phosphate | cytosol | 2.4.2.1, 2.4.2.23, 2.4.2.3 | Caur_2926 | -
rxn00776_c0: uracil hydro-lyase (adding D-ribose 5-phosphate;pseudouridine-5'-phosphate-forming) | Uracil + ribose-5-phosphate -> H2O + Pseudouridine 5'-phosphate | cytosol | 3.2.-.-, 4.2.1.70 | (Caur_3017 and Caur_2398) or (Caur_0901 and Caur_2533) | -
rxn00711_c0: UMP:diphosphate phospho-alpha-D-ribosyltransferase | Uracil + PRPP -> PPi + H+ + UMP | cytosol | 2.4.2.9 | Caur_1530 and Caur_1890 | -
rxn04464_c0: 5,10-methylenetetrahydrofolate,NADPH:dUMP C-methyltransferase | 5-10-Methylenetetrahydrofolate + dUMP + FADH2 -> FAD + H+ + Tetrahydrofolate + dTMP | cytosol | 2.1.1.148 | - | -
rxn01145_c0: Thymidylate 5'-phosphohydrolase | H2O + dTMP -> Phosphate + Thymidine | cytosol | 3.1.3.35, 3.1.3.5 | Caur_3261 | -
rxn01143_c0: ATP:thymidine 5'-phosphotransferase | ATP + Thymidine <-> ADP + H+ + dTMP | cytosol | 2.7.1.21 | Caur_2309 | -
rxn01362_c0: Orotidine-5'-phosphate:diphosphate phospho-alpha-D-ribosyl-transferase | PRPP + Orotate -> PPi + H+ + Orotidylic acid | cytosol | 2.4.2.10 | Caur_3926 | -
rxn00710_c0: orotidine-5'-phosphate carboxy-lyase (UMP-forming) | H+ + Orotidylic acid -> CO2 + UMP | cytosol | 4.1.1.23 | Caur_3925 | -
rxn01465_c0: (S)-Dihydroorotate amidohydrolase | H2O + S-Dihydroorotate <-> H+ + N-Carbamoyl-L-aspartate | cytosol | 3.5.2.3 | Caur_1892 and Caur_2748 | -
rxn00363_c0: Cytidine-5'-monophosphate phosphohydrolase | H2O + CMP -> Phosphate + Cytidine | cytosol | 3.1.3.5, 3.1.3.91 | Caur_3261 | -
rxn00369_c0: GTP:cytidine 5'-phosphotransferase | GTP + Cytidine <-> GDP + CMP + H+ | cytosol | 2.7.1.-, 2.7.1.48 | Caur_1702 or Caur_2804 | -
rxn00365_c0: ATP:cytidine 5'-phosphotransferase | ATP + Cytidine <-> ADP + CMP + H+ | cytosol | 2.7.1.-, 2.7.1.213, 2.7.1.48 | Caur_1702 or Caur_2804 | -
rxn00414_c0: hydrogen-carbonate:L-glutamine amido-ligase (ADP-forming, carbamate-phosphorylating) | H2O + 2 ATP + L-Glutamine + H2CO3 -> 2 ADP + Phosphate + L-Glutamate + 2 H+ + Carbamoylphosphate | cytosol | 6.3.5.5 | Caur_1772 and Caur_0865 | -
rxn01018_c0: Carbamoyl-phosphate:L-aspartate carbamoyltransferase | L-Aspartate + Carbamoylphosphate -> Phosphate + H+ + N-Carbamoyl-L-aspartate | cytosol | 2.1.3.2 | Caur_1891 | -

Genes: Caur_0972, Caur_0697, Caur_1702, Caur_3261, Caur_3925, Caur_3926, Caur_1892, Caur_2748, Caur_2804, Caur_2309, Caur_3017, Caur_2398, Caur_0901, Caur_2533, Caur_1530, Caur_1890, Caur_1122, Caur_1891, Caur_0990, Caur_1772, Caur_0865, Caur_2195, Caur_3807, Caur_2681, Caur_2926, Caur_2234, Caur_0222, Caur_2066